One subsystem of BC04_20 (blhansen/GEM_method_review), a genome-scale metabolic model of an organism or community that the file does not name: 4 reactions and 4 genes.
The model file names no subsystems; reactions are grouped by the subsystem or pathway that their identifiers have in BiGG, VMH, KEGG or MetaCyc, so a group may be only a fragment of its pathway.

- L-histidine -> ammonium + trans-urocanate in the cytoplasm. histidase, encoded by HGNC:4806.
- water + trans-urocanate -> 5-(2-carboxylatoethyl)-4-oxo-4,5-dihydro-1H-imidazol-5-ide in the cytoplasm. Urocanase (EC 4.2.1.49), encoded by HGNC:26444.
- 5-(2-carboxylatoethyl)-4-oxo-4,5-dihydro-1H-imidazol-5-ide + water -> N-formimidoyl-L-glutamate(2-) + proton in the cytoplasm. Imidazolonepropionase (EC 3.5.2, 3.5.2.7), encoded by HGNC:28577.
- N-formimidoyl-L-glutamate(2-) + proton + (6S)-5,6,7,8-tetrahydrofolate(2-) -> 5-formimidoyltetrahydrofolate(2-) + L-glutamate(1-) in the cytoplasm. Glutamate formimidoyltransferase (EC 2.1.2.5, 4.3.1.4), encoded by HGNC:3974.

Subsystem: Histidine metabolism